Path2Models BMID000000140224: Thiamine metabolism
Organism: Polynucleobacter necessarius subsp. asymbioticus (strain DSM 18221 / CIP 109841 / QLW-P1DMWA-1)
9 reactions and 7 genes.
The model assigns no subsystems; reactions are grouped by the KEGG pathway of their KEGG reaction, so a group may be only a fragment of its pathway. Arrows are two-way because the pipeline did not curate directions.

reaction | equation | compartment | EC | gene rule | PMID
MNXR17317_i: glycine oxidase | 2-iminoacetate <=> glycine | intracellular | 1.4.3.19 | PNUC_RS04660 [Pnuc_0895] | -
MNXR48815_i: L-cysteine:[ThiI] sulfurtransferase | L-cysteine zwitterion + [Enzyme]-cysteine <=> L-alanine zwitterion + [Enzyme]-S-sulfanylcysteine | intracellular | 2.8.1.7 | PNUC_RS07805 [Pnuc_1493] | -
MNXR55840_i: ATP:4-amino-2-methyl-5-phosphomethylpyrimidine phosphotransferase | 2-Methyl-4-amino-5-hydroxymethylpyrimidine diphosphate + ADP <=> ATP + 4-amino-2-methyl-5-phosphonatomethylpyrimidine(2-) | intracellular | 2.7.4.7 | thiD [Pnuc_0889] | -
MNXR2985_i: ATP:4-amino-5-hydroxymethyl-2-methylpyrimidine 5-phosphotransferase | H(+) + ADP + 4-amino-2-methyl-5-phosphonatomethylpyrimidine(2-) <=> ATP + 4-amino-5-hydroxymethyl-2-methylpyrimidine | intracellular | 2.7.1.49 | thiD [Pnuc_0889] | -
MNXR15334_i: R03472 | 4-amino-5-hydroxymethyl-2-methylpyrimidine <=> 5-amino-1-(5-phosphonato-D-ribosyl)imidazol-3-ium | intracellular | - | thiC [Pnuc_0896] | -
MNXR55960_i: 2-methyl-4-amino-5-hydroxymethylpyrimidine-diphosphate:4-methyl-5-(2-phosphoethyl)-thiazole 2-methyl-4-aminopyridine-5-methenyltransferase | H(+) + 2-Methyl-4-amino-5-hydroxymethylpyrimidine diphosphate + 4-methyl-5-(2-phosphonatooxyethyl)thiazole(2-) <=> diphosphate(3-) + thiamine(1+) monophosphate(2-) | intracellular | 2.5.1.3 | thiE [Pnuc_0892] | -
MNXR55959_i: ATP:thiamin-phosphate phosphotransferase | ATP + thiamine(1+) monophosphate(2-) <=> ADP + Thiamine diphosphate | intracellular | 2.7.4.16 | thiL [Pnuc_0223] | -
MNXR55934_i: Thiamin diphosphate phosphohydrolase | H2O + Thiamine diphosphate <=> H(+) + thiamine(1+) monophosphate(2-) + phosphate | intracellular | 3.6.1.15 | thiL [Pnuc_0223] | -
MNXR1819_i: 1-Deoxy-D-xylulose-5-phosphate pyruvate-lyase (carboxylating) | H(+) + pyruvate + D-glyceraldehyde 3-phosphate <=> CO(2) + 1-deoxy-D-xylulose 5-phosphate(2-) | intracellular | 2.2.1.7 | dxs [Pnuc_1704] | -